A KEGG organism pathway
Organism: Ligilactobacillus salivarius UCC118 (Prokaryotes > Bacteria > Bacilli > Ligilactobacillus)
The steps and any description are KEGG's general ones. This genome's genes are matched to them by orthology.

Reactions
L-Aspartate => 4-Phospho-L-aspartate. ATP + L-Aspartate <=> ADP + 4-Phospho-L-aspartate (R00480, EC 2.7.2.4). Catalysed by aspartate kinase: lysC (LSL_1058).
Pyruvate + L-Aspartate 4-semialdehyde => (2S,4S)-4-Hydroxy-2,3,4,5-tetrahydrodipicolinate. L-Aspartate 4-semialdehyde + Pyruvate <=> (2S,4S)-4-Hydroxy-2,3,4,5-tetrahydrodipicolinate + H2O (R10147, EC 4.3.3.7). Catalysed by 4-hydroxy-tetrahydrodipicolinate synthase: dapA (LSL_0639).
(2S,4S)-4-Hydroxy-2,3,4,5-tetrahydrodipicolinate => 2,3,4,5-Tetrahydrodipicolinate. 2,3,4,5-Tetrahydrodipicolinate + NAD+ + H2O <=> (2S,4S)-4-Hydroxy-2,3,4,5-tetrahydrodipicolinate + NADH + H+ (R04198, EC 1.17.1.8). Catalysed by 4-hydroxy-tetrahydrodipicolinate reductase: dapB (LSL_0705).
(2S,4S)-4-Hydroxy-2,3,4,5-tetrahydrodipicolinate => 2,3,4,5-Tetrahydrodipicolinate. 2,3,4,5-Tetrahydrodipicolinate + NADP+ + H2O <=> (2S,4S)-4-Hydroxy-2,3,4,5-tetrahydrodipicolinate + NADPH + H+ (R04199, EC 1.17.1.8). Catalysed by 4-hydroxy-tetrahydrodipicolinate reductase: dapB.

Other genes on the map
asd (LSL_0313): Aspartate-semialdehyde dehydrogenase [K00133; EC 1.2.1.11]

This pathway is Monobactam biosynthesis - Ligilactobacillus salivarius UCC118.
KEGG pathway lsl00261
Class: Metabolism > Biosynthesis of other secondary metabolites

Monobactams are beta-lactam antibiotics containing a monocyclic beta-lactam nucleus, which is structurally different from penicillin and cephalosporin core structures with another fused ring. This diagram shows biosynthesis of nocardicin A, a naturally occurring monobactam, via the pentapeptide formed by condensation of L-4-hydroxyphenylglycine (L-pHPG), L-arginine and L-serine. Other naturally occurring monobactams are also shown but the biosynthetic pathway is not yet fully characterized. Sulfazecin and other 3-aminomonobactamic acid derivatives are derived from serine or threonine, and tabtoxinine-beta-lactam is a phytotoxin. Aztreonam, a synthetic monobactam originally isolated as SQ 26,180 from Chromobacterium violaceum, is the first clinically used monobactam.
